# Monobactam biosynthesis - Francisella orientalis LADL 07-285A
KEGG pathway fnl00261
Organism: Francisella orientalis LADL 07-285A (Prokaryotes > Bacteria > other Gammaproteobacteria > Francisella)
Genes are placed on KEGG's reference pathway by orthology. The organism may not use every step.
Class: Metabolism > Biosynthesis of other secondary metabolites

Monobactams are beta-lactam antibiotics containing a monocyclic beta-lactam nucleus, which is structurally different from penicillin and cephalosporin core structures with another fused ring. This diagram shows biosynthesis of nocardicin A, a naturally occurring monobactam, via the pentapeptide formed by condensation of L-4-hydroxyphenylglycine (L-pHPG), L-arginine and L-serine. Other naturally occurring monobactams are also shown but the biosynthetic pathway is not yet fully characterized. Sulfazecin and other 3-aminomonobactamic acid derivatives are derived from serine or threonine, and tabtoxinine-beta-lactam is a phytotoxin. Aztreonam, a synthetic monobactam originally isolated as SQ 26,180 from Chromobacterium violaceum, is the first clinically used monobactam.

## Reactions
L-Aspartate => 4-Phospho-L-aspartate. ATP + L-Aspartate <=> ADP + 4-Phospho-L-aspartate (R00480, EC 2.7.2.4). Catalysed by bifunctional aspartokinase / homoserine dehydrogenase 1: M973_03110.

## Other genes on the map
M973_03105: aspartate-semialdehyde dehydrogenase [K00133; EC 1.2.1.11]
